# Cardiolipin Biosynthesis CL(20:3(11Z,14Z,17Z)/20:2(11Z,14Z)/18:2(9Z,12Z)/20:3(11Z,14Z,17Z)) (SMP0246877)

Organism: Homo sapiens
Category: Metabolite Pathway / Metabolic

## Reactions among these elements
1. Dihydroxyacetone phosphate + NADH => Glycerol 3-phosphate + NAD; catalyst: Glycerol-3-phosphate dehydrogenase [NAD(+)], cytoplasmic (GPD1)

## Proteins
Glycerol-3-phosphate dehydrogenase [NAD(+)], cytoplasmic (GPD1, P21695); 1-Acyl-sn-glycerol-3-phosphate acyltransferase epsilon (AGPAT5, Q9NUQ2); Phosphatidate cytidylyltransferase 2 (CDS2, O95674); CDP-diacylglycerol--glycerol-3-phosphate 3-phosphatidyltransferase, mitochondrial (PGS1, Q32NB8); Phosphatidylglycerophosphatase and protein-tyrosine phosphatase 1 (PTPMT1, Q8WUK0); Cardiolipin synthase (CRLS1, Q9UJA2); Glycerol-3-phosphate acyltransferase

## Genes in the diagram
GPAM

## Metabolites
Coenzyme A; Cytidine monophosphate; Cytidine triphosphate; Dihydroxyacetone phosphate; Eicosadienoyl-CoA; Eicosatrienoyl-CoA; Glycerol 3-phosphate; Hydrogen Ion; NAD; NADH; PG(16:0/16:0); Phosphate; Pyrophosphate; Water

## Summary
Cardiolipin (CL) is an important component of the inner mitochondrial membrane where it constitutes about 20% of the total lipid composition. It is essential for the optimal function of numerous enzymes that are involved in mitochondrial energy metabolism (Wikipedia). Cardiolipin biosynthesis occurs mainly in the mitochondria, but there also exists an alternative synthesis route for CDP-diacylglycerol that takes place in the endoplasmic reticulum. This second route may supplement this pathway. All membrane-localized enzymes are coloured dark green in the image. First, dihydroxyacetone phosphate (or glycerone phosphate) from glycolysis is used by the cytosolic enzyme glycerol-3-phosphate dehydrogenase [NAD(+)] to synthesize sn-glycerol 3-phosphate. Second, the mitochondrial outer membrane enzyme glycerol-3-phosphate acyltransferase esterifies an acyl-group to the sn-1 position of sn-glycerol 3-phosphate to form 1-acyl-sn-glycerol 3-phosphate (lysophosphatidic acid or LPA). Third, the enzyme 1-acyl-sn-glycerol-3-phosphate acyltransferase converts LPA into phosphatidic acid (PA or 1,2-diacyl-sn-glycerol 3-phosphate) by esterifying an acyl-group to the sn-2 position of the glycerol backbone. PA is then transferred to the inner mitochondrial membrane to continue cardiolipin synthesis. Fourth, magnesium-dependent phosphatidate cytidylyltransferase catalyzes the conversion of PA into CDP-diacylglycerol. Fifth, CDP-diacylglycerol--glycerol-3-phosphate 3-phosphatidyltransferase synthesizes phosphatidylglycerophosphate (PGP). Sixth, phosphatidylglycerophosphatase and protein-tyrosine phosphatase dephosphorylates PGP to form phosphatidylglycerol (PG). Last, cardiolipin synthase catalyzes the synthesis of cardiolipin by transferring a phosphatidyl group from a second CDP-diacylglycerol to PG. It requires a divalent metal cation cofactor.

## References
PMID 16678169, PMID 21173190, PMID 22409430, PMID 18238778, PMID 24549054, PMID 7772607, PMID 14702039, PMID 17974005